A KEGG organism pathway
Organism: Halorubrum sp. CBA1229 (Prokaryotes > Archaea > Methanobacteriota > Halorubrum)
The steps and any description are KEGG's general ones. This genome's genes are matched to them by orthology.

Genes
  eno (Hrr1229_013080): phosphopyruvate hydratase [K01689; EC 4.2.1.11]
  eno (Hrr1229_017490): phosphopyruvate hydratase [K01689; EC 4.2.1.11]
  Hrr1229_005580: VacB/RNase II family 3'-5' exoribonuclease [K12573; EC 3.1.13.1]
  Hrr1229_012190: ribonuclease J [K12574; EC 3.1.-.-]
  dnaK (Hrr1229_003445): molecular chaperone DnaK [K04043]
  Hrr1229_004470: thermosome subunit [K04077; EC 5.6.1.7]
  Hrr1229_007245: thermosome subunit [K04077; EC 5.6.1.7]

The pathway described above: RNA degradation - Halorubrum sp. CBA1229
KEGG pathway halq03018
Class: Genetic Information Processing > Folding, sorting and degradation
